bin.107 (ParkinsonLab/Chicken_microbiome): Folate biosynthesis
Organism: an organism or community that the file does not name
5 reactions.
The model file names no subsystems; reactions are grouped by the subsystem or pathway that their identifiers have in BiGG, VMH, KEGG or MetaCyc, so a group may be only a fragment of its pathway.

1. 7,8-dihydropteroate:L-glutamate ligase (ADP-forming), EC 6.3.2.12
   ATP + L-Glutamate + Dihydropteroate → ADP + Phosphate + H+ + Dihydrofolate  (cytosol)

2. Dihydroneopterin monophosphate dephosphorylase, EC 3.6.1.-
   Phosphate + Dihydroneopterin ⇌ H2O + Dihydroneopterin phosphate  (cytosol)

3. Dihydroneopterin triphosphate pyrophosphatase, EC 3.6.1.-, 3.6.1.67
   H2O + 7,8-Dihydroneopterin 3'-triphosphate → H+ + PPi + Dihydroneopterin phosphate  (cytosol)

4. PABB
   NH3 + Chorismate ⇌ H2O + ADC  (cytosol)

5. 4-amino-4-deoxychorismate pyruvate-lyase, EC 4.1.3.38
   ADC → H+ + Pyruvate + ABEE  (cytosol)